ModelinRefCondition_dgdg161_c (bgoli/cbmpy-dev): Folate Metabolism
Organism: an organism or community that the file does not name
12 reactions.
The model file names no subsystems; reactions are grouped by the subsystem or pathway that their identifiers have in BiGG, VMH, KEGG or MetaCyc, so a group may be only a fragment of its pathway.

reaction | equation | compartment | EC | gene rule | PMID
HPPK: 2-amino-4-hydroxy-6-hydroxymethyldihydropteridine diphosphokinase | ATP + 2-Amino-4-hydroxy-6-hydroxymethyl-7,8-dihydropteridine → H+ + AMP + 2-Amino-4-hydroxy-6-hydroxymethyl-7,8-dihydropteridine diphosphate | cytosol | - | - | -
FOLD3: dihydropteroate synthase | 2-Amino-4-hydroxy-6-hydroxymethyl-7,8-dihydropteridine diphosphate + 4-Aminobenzoate → Diphosphate + Dihydropteroate | cytosol | 2.5.1.15 | - | -
FOMETR: aminomethyltransferase | H+ + 5-Formyltetrahydrofolate ⇌ H2O + 5,10-Methenyltetrahydrofolate | cytosol | - | - | -
MTHFC: methenyltetrahydrofolate cyclohydrolase | H2O + 5,10-Methenyltetrahydrofolate ⇌ H+ + 10-Formyltetrahydrofolate | cytosol | 1.5.1.15, 3.5.4.9 | - | -
FTHFD: formyltetrahydrofolate deformylase | H2O + 10-Formyltetrahydrofolate → H+ + 5,6,7,8-Tetrahydrofolate + Formate | cytosol | 3.5.1.10 | - | -
FTHFLi: formate-tetrahydrofolate ligase | ATP + 5,6,7,8-Tetrahydrofolate + Formate → ADP + Phosphate + 10-Formyltetrahydrofolate | cytosol | 6.3.4.3 | - | -
GLYCL: Glycine Cleavage System | Nicotinamide adenine dinucleotide + 5,6,7,8-Tetrahydrofolate + Glycine → Nicotinamide adenine dinucleotide - reduced + CO2 + Ammonium + 5,10-Methylenetetrahydrofolate | cytosol | 1.4.4.2, 1.8.1.4, 2.1.2.10 | - | -
MTHFR2: 5,10-methylenetetrahydrofolate reductase (NADH) | 2 H+ + Nicotinamide adenine dinucleotide - reduced + 5,10-Methylenetetrahydrofolate → Nicotinamide adenine dinucleotide + 5-Methyltetrahydrofolate | cytosol | 1.5.1.20 | - | -
MTHFD: methylenetetrahydrofolate dehydrogenase (NADP) | Nicotinamide adenine dinucleotide phosphate + 5,10-Methylenetetrahydrofolate → Nicotinamide adenine dinucleotide phosphate - reduced + 5,10-Methenyltetrahydrofolate | cytosol | 1.5.1.5 | - | -
MTHFD2i: methylenetetrahydrofolate dehydrogenase (NAD) | Nicotinamide adenine dinucleotide + 5,10-Methylenetetrahydrofolate → Nicotinamide adenine dinucleotide - reduced + 5,10-Methenyltetrahydrofolate | cytosol | 1.5.1.15 | - | -
THFGLUS: Tetrahydrofolate_L-glutamate gamma-ligase (ADP-forming) | ATP + L-Glutamate + 5,6,7,8-Tetrahydrofolate ⇌ ADP + H+ + Phosphate + Tetrahydrofolyl-[Glu](2) | cytosol | 6.3.2.17 | - | -
GCALDD: Glycolaldehyde dehydrogenase | Nicotinamide adenine dinucleotide + H2O + Glycolaldehyde → 2 H+ + Nicotinamide adenine dinucleotide - reduced + Glycolate | cytosol | 1.2.1.21 | - | -